Alanine, aspartate and glutamate metabolism in Staphylococcus caprae
Subsystem of 29380.14 (emmamglass/ProbioticsAndWomensHealth), a genome-scale metabolic model of Staphylococcus caprae. It holds 20 reactions and 23 genes.
The model file names no subsystems; reactions are grouped by the subsystem or pathway that their identifiers have in BiGG, VMH, KEGG or MetaCyc, so a group may be only a fragment of its pathway.
Gene identifiers with a prefix, such as scar:DWB96_04490, appear to be sequence matches in KEGG and can belong to other species.

1. 2-Oxosuccinamate amidohydrolase (rxn24177_c), EC 3.5.1.-, 3.5.1.3
   2-Oxosuccinamate + H2O <=> NH3 + Oxaloacetate  (cytosol)
   Genes: scar:DWB96_04490

2. 2-oxoglutarate-glutamate aminotransferase (rxn30355_c), EC 2.6.1.1
   2-Oxoglutarate + L-Aspartate <=> L-Glutamate + Oxaloacetate  (cytosol)
   Genes: tphg:FUT81_09625

3. L-Glutamate:NAD+ oxidoreductase (deaminating) (rxn19827_c), EC 1.4.1.2, 1.4.1.3, 1.4.1.4
   H2O + NAD + L-Glutamate <=> 2-Oxoglutarate + NADH + NH3 + H+  (cytosol)
   Genes: scar:DWB96_09790

4. Gaba Transaminase (rxn27867_c), EC 2.6.1.19
   2-Oxoglutarate + GABA <=> L-Glutamate + 4-Oxobutanoate  (cytosol)
   Genes: scar:DWB96_01725

5. Glutamate-Ammonia Ligase (rxn19836_c), EC 6.3.1.2
   ATP + NH3 + L-Glutamate => ADP + Phosphate + L-Glutamine + H+  (cytosol)
   Genes: scar:DWB96_07840

6. GLUN (rxn30680_c), EC 3.5.1.2, 3.5.1.38, 6.3.5.4
   H2O + L-Glutamine => NH3 + L-Glutamate  (cytosol)
   Genes: haxi:HAALTHF_04080n or scar:DWB96_08390 or scar:DWB96_08385 or ctc:CTC_01706

7. Glucosamine--Fructose-6-Phosphate Aminotransferase (Isomerizing) (rxn32371_c), EC 2.6.1.16
   L-Glutamine + D-fructose-6-phosphate <=> L-Glutamate + D-Glucosamine phosphate  (cytosol)
   Genes: scar:DWB96_03915

8. (S)-1-Pyrroline-5-Carboxylate:Nadp+ Oxidoreductase (rxn33563_c), EC 1.5.1.12
   2 H2O + NADP + 1-Pyrroline-5-carboxylate <=> NADPH + L-Glutamate + H+  (cytosol)
   Genes: scar:DWB96_02010 or let:O77CONTIG1_03057

9. 1-Pyrroline-5-Carboxylate Dehydrogenase (rxn32901_c), EC 1.5.1.12
   2 H2O + NAD + 1-Pyrroline-5-carboxylate <=> NADH + L-Glutamate + H+  (cytosol)
   Genes: scar:DWB96_02010 or let:O77CONTIG1_03057

10. GOGAT (rxn27889_c), EC 1.4.1.13
   NADP + 2 L-Glutamate <=> NADPH + 2-Oxoglutarate + L-Glutamine + H+  (cytosol)
   Genes: scar:DWB96_12320 or scar:DWB96_12325

11. 2-Oxoglutaramate amidohydrolase (rxn31885_c), EC 3.5.1.-, 3.5.1.111, 3.5.1.3
   2-Oxoglutaramate + H2O <=> NH3 + 2-Oxoglutarate  (cytosol)
   Genes: scar:DWB96_04490

12. Glutamate Dehydrogenase 2 (rxn27887_c), EC 1.4.1.3, 1.4.1.4
   H2O + NADP + L-Glutamate <=> NADPH + NH3 + 2-Oxoglutarate + H+  (cytosol)
   Genes: scar:DWB96_12320 or scar:DWB96_12325

13. GLUDC (rxn34786_c), EC 4.1.1.15
   L-Glutamate + H+ => CO2 + GABA  (cytosol)
   Genes: vni:VIBNI_A2557

14. Succinate-Semialdehyde Dehydrogenase (Nad(P)+) (rxn32195_c), EC 1.2.1.16, 1.2.1.79
   4-Oxobutanoate + H2O + NADP <=> NADPH + Succinate + 2 H+  (cytosol)
   Genes: scar:DWB96_00690

15. Succinate-semialdehyde dehydrogenase (rxn31894_c), EC 1.2.1.16, 1.2.1.24
   H2O + NAD + 4-Oxobutanoate <=> NADH + Succinate + 2 H+  (cytosol)
   Genes: scar:DWB96_00690

16. ASNN (rxn30618_c), EC 3.5.1.1, 3.5.1.38
   L-Asparagine + H2O => NH3 + L-Aspartate  (cytosol)
   Genes: scar:DWB96_06895 or slau:SLA_1544 or lec:LGMK_02530

17. ARGSS (rxn27717_c), EC 6.3.4.5
   ATP + L-Aspartate + Citrulline => PPi + AMP + 2 H+ + L-Argininosuccinate  (cytosol)
   Genes: scar:DWB96_09775

18. 2-(Nomega-L-arginino)succinate arginine-lyase (fumarate-forming) (rxn27716_c), EC 4.3.2.1
   L-Argininosuccinate <=> L-Arginine + Fumarate  (cytosol)
   Genes: scar:DWB96_09780

19. Alanine--Glyoxylate Aminotransferase (rxn32557_c), EC 2.6.1.44
   L-Alanine + Glyoxalate <=> Pyruvate + Glycine  (cytosol)
   Genes: psyc:DABAL43B_1131

20. L-Alanine:NAD+ oxidoreductase (deaminating) (rxn00278_c), EC 1.4.1.1
   H2O + NAD + L-Alanine <=> NADH + NH3 + Pyruvate + H+  (cytosol)
   Genes: scar:DWB96_05850

Genes: haxi:HAALTHF_04080n, scar:DWB96_08390, scar:DWB96_08385, ctc:CTC_01706, scar:DWB96_09790, scar:DWB96_09780, scar:DWB96_00690, scar:DWB96_07840, scar:DWB96_01725, scar:DWB96_03915, scar:DWB96_04490, scar:DWB96_02010, let:O77CONTIG1_03057, scar:DWB96_06895, slau:SLA_1544, lec:LGMK_02530, scar:DWB96_09775, tphg:FUT81_09625, psyc:DABAL43B_1131, scar:DWB96_05850, scar:DWB96_12320, scar:DWB96_12325, vni:VIBNI_A2557